One subsystem of 2026098.4 (emmamglass/bacterialvaginosis_interactions), a genome-scale metabolic model of Bifidobacteriaceae bacterium NR026: 10 reactions and 1 gene.
The model file names no subsystems; reactions are grouped by the subsystem or pathway that their identifiers have in BiGG, VMH, KEGG or MetaCyc, so a group may be only a fragment of its pathway.
The model names genes by KEGG entries, such as sper:EW093_07135. These are probably homologs, not this organism's own genes.

reaction | equation | compartment | EC | gene rule | PMID
rxn11714 | (5Z,8Z,11Z,14Z,17Z)-Icosapentaenoyl-CoA + H2O → Eicosapentaenoic acid + CoA + H+ | cytosol | 3.1.2.2 | sper:EW093_07135 | -
rxn11717 | 8,11,14-Icosatrienoyl-CoA + H2O → 8,11,14-Icosatrienoate + CoA + H+ | cytosol | 3.1.2.2 | sper:EW093_07135 | -
Arachidoyl-Coa Hydrolase | Icosanoyl-CoA + H2O → Arachidic acid + CoA + H+ | cytosol | 3.1.2.2 | sper:EW093_07135 | -
Oleoyl-CoA hydrolase | Oleoyl-CoA + H2O → Oleate + CoA + H+ | cytosol | 3.1.2.-, 3.1.2.2 | sper:EW093_07135 | -
rxn11713 | alpha-Linolenoyl-CoA + H2O → Linolenate + CoA + H+ | cytosol | 3.1.2.2 | sper:EW093_07135 | -
Stearoyl-CoA hydrolase | strcoa + H2O → ocdca + CoA + H+ | cytosol | 3.1.2.2 | sper:EW093_07135 | -
rxn11715 | (4Z,7Z,10Z,13Z,16Z,19Z)-Docosahexaenoyl-CoA + H2O → Docosahexaenoic acid + CoA + H+ | cytosol | 3.1.2.2 | sper:EW093_07135 | -
LINOLEOYL-RXN | Linoleoyl-CoA + H2O → Linoleate + CoA + H+ | cytosol | 3.1.2.-, 3.1.2.2 | sper:EW093_07135 | -
rxn11716 | gamma-Linolenoyl-CoA + H2O → Gamolenic acid + CoA + H+ | cytosol | 3.1.2.2 | sper:EW093_07135 | -
R08183 | Arachidonyl-CoA + H2O → Arachidonate + CoA + H+ | cytosol | 3.1.2.2 | sper:EW093_07135 | -

Subsystem: Biosynthesis of unsaturated fatty acids